iS_1188 (pascalaldo/bigg_models_data): Alternate Carbon Metabolism
Organism: an organism or community that the file does not name
153 reactions and 130 genes.
The model file names no subsystems; reactions are grouped by the subsystem or pathway that their identifiers have in BiGG, VMH, KEGG or MetaCyc, so a group may be only a fragment of its pathway.

- D-Ribulose 5-phosphate ⇌ D-Arabinose 5-phosphate in the cytosol. arabinose-5-phosphate isomerase (EC 5.3.1.13), encoded by S3455 or S2922.
- 1,4-alpha-D-glucan → Maltohexaose in the cytosol. alpha-amylase, encoded by S2066.
- Maltose + Maltohexaose → D-Glucose + Maltoheptaose in the cytosol. Amylomaltase (maltohexaose) (EC 2.4.1.25), encoded by S4326.
- Acetyl-CoA + D-Glucose ⇌ 6-Acetyl-D-glucose + CoA in the cytosol. D-glucose O-acetyltransferase (EC 2.3.1.79), encoded by maa.
- H2O + Maltoheptaose → D-Glucose + Maltohexaose in the cytosol. Maltodextrin glucosidase (maltoheptaose) (EC 3.2.1.20), encoded by S0348.
- H2O + Maltohexaose → D-Glucose + Maltopentaose in the cytosol. Maltodextrin glucosidase (maltohexaose) (EC 3.2.1.20), encoded by S0348.
- Maltose + Maltopentaose → D-Glucose + Maltohexaose in the cytosol. Amylomaltase (maltopentaose) (EC 2.4.1.25), encoded by S4326.
- Maltohexaose + Phosphate ⇌ D-Glucose 1-phosphate + Maltopentaose in the cytosol. Maltodextrin phosphorylase (maltohexaose) (EC 2.4.1.1), encoded by S4325.
- Maltopentaose + Phosphate ⇌ D-Glucose 1-phosphate + Maltotetraose in the cytosol. Maltodextrin phosphorylase (maltopentaose) (EC 2.4.1.1), encoded by S4325.
- Maltoheptaose + Phosphate ⇌ D-Glucose 1-phosphate + Maltohexaose in the cytosol. Maltodextrin phosphorylase (maltoheptaose) (EC 2.4.1.1), encoded by S4325.
- D-Glucose 1-phosphate ⇌ D-Glucose 6-phosphate in the cytosol. phosphoglucomutase (EC 5.4.2.2, 5.4.2.5, 5.4.2.8), encoded by S2904 or S0616.
- fructoselysine Phosphate + H2O ⇌ D-Glucose 6-phosphate + L-Lysine in the cytosol. Fructoselysine phosphate deglycase, encoded by S4373.
- alpha-D-Galactose 1-phosphate + UDPglucose ⇌ D-Glucose 1-phosphate + UDPgalactose in the cytosol. UDPglucose--hexose-1-phosphate uridylyltransferase (EC 2.7.7.12), encoded by S0554.
- UDPglucose ⇌ UDPgalactose in the cytosol. UDPglucose 4-epimerase (EC 5.1.3.2), encoded by S0553.
- Maltose + Maltotetraose → D-Glucose + Maltopentaose in the cytosol. Amylomaltase (maltotetraose) (EC 2.4.1.25), encoded by S4326.
- H2O + Maltopentaose → D-Glucose + Maltotetraose in the cytosol. Maltodextrin glucosidase (maltopentaose) (EC 3.2.1.20, 3.2.1.74), encoded by S0348.
- H2O + Maltotetraose → D-Glucose + Maltotriose in the cytosol. Maltodextrin glucosidase (maltotetraose), encoded by S0348.
- Maltose + Maltotriose → D-Glucose + Maltotetraose in the cytosol. Amylomaltase (maltotriose) (EC 2.4.1.25), encoded by S4326.
- H2O + Maltotriose → D-Glucose + Maltose in the cytosol. Maltodextrin glucosidase (maltotriose) (EC 3.2.1.20), encoded by S0348.
- Acetyl-CoA + Maltose ⇌ Acetyl-maltose + CoA in the cytosol. maltose O-acetyltransferase (EC 2.3.1.79), encoded by maa.
- 1,4-alpha-D-glucan → Maltohexaose in the periplasm. alpha-amylase (periplasm), encoded by S4154.
- Arbutin 6-phosphate + H2O → D-Glucose 6-phosphate + Hydroquinone in the cytosol. Arbutin 6-phosphate glucohydrolase (EC 3.2.1.86), encoded by S3086.
- N-acetylmuramate 6-phosphate + H2O → N-Acetyl-D-glucosamine 6-phosphate + D-Lactate in the cytosol. N-acetylmuramate 6-phosphate hydrolase (EC 4.2.1.126), encoded by S2629.
- N-Acetyl-D-glucosamine 6-phosphate + H2O → Acetate + D-Glucosamine 6-phosphate in the cytosol. N-acetylglucosamine-6-phosphate deacetylase (EC 3.5.1.25), encoded by S0627.
- D-Glucosamine 6-phosphate + H2O → D-Fructose 6-phosphate + Ammonium in the cytosol. glucosamine-6-phosphate deaminase (EC 3.5.99.6), encoded by S0626.
- D-Fructose 6-phosphate + H2O → D-Fructose + Phosphate in the cytosol. D-fructose 6-phosphate phosphatase, encoded by S0815.
- ATP + D-Fructose → ADP + D-Fructose 6-phosphate + H+ in the cytosol. hexokinase (D-fructose:ATP) (EC 2.7.1.1, 2.7.1.4), encoded by S0338.
- D-Mannitol 1-phosphate + NAD+ ⇌ D-Fructose 6-phosphate + H+ + NADH in the cytosol. mannitol-1-phosphate 5-dehydrogenase (EC 1.1.1.17), encoded by S4134.
- D-Mannose 6-phosphate ⇌ D-Fructose 6-phosphate in the cytosol. mannose-6-phosphate isomerase (EC 5.3.1.8), encoded by S1767.
- NAD+ + D-Sorbitol 6-phosphate ⇌ D-Fructose 6-phosphate + H+ + NADH in the cytosol. sorbitol-6-phosphate dehydrogenase (EC 1.1.1.140), encoded by S2919.
- N-Acetyl-D-mannosamine 6-phosphate ⇌ N-Acetyl-D-glucosamine 6-phosphate in the cytosol. N-acetylmannosamine 6-phosphate epimerase (EC 5.1.3.9), encoded by S3476.
- N-Acetylneuraminate → N-Acetyl-D-mannosamine + Pyruvate in the cytosol. N-Acetylneuraminate lyase (EC 4.1.3.3), encoded by S3478.
- N-Acetyl-D-mannosamine + ATP → N-Acetyl-D-mannosamine 6-phosphate + ADP + H+ in the cytosol. N-acetyl-D-mannosamine kinase (EC 2.7.1.60), encoded by S3475.
- Adenosine + H2O → Adenine + D-Ribose in the cytosol. adenosine hydrolase (EC 3.2.2.1, 3.2.2.7, 3.2.2.8), encoded by S0029.
- ATP + D-Ribose → ADP + H+ + alpha-D-Ribose 5-phosphate in the cytosol. ribokinase (EC 2.7.1.15), encoded by S3932.
- alpha-D-Ribose 1-phosphate ⇌ alpha-D-Ribose 5-phosphate in the cytosol. phosphopentomutase (EC 5.4.2, 5.4.2.2, 5.4.2.7), encoded by S4364 or S4686.
- H2O + alpha-D-Ribose 5-phosphate → Phosphate + D-Ribose in the cytosol. ribose 5-phosphate phosphatase, encoded by S0815.
- H2O + NADP+ + Propanal → 2 H+ + NADPH + Propionate (n-C3:0) in the cytosol. aldehyde dehydrogenase (propanal, NADP), encoded by S4142.
- ADP + Propanoyl phosphate ⇌ ATP + Propionate (n-C3:0) in the cytosol. Propionate kinase (EC 2.7.2.15), encoded by S3367.
- Butanal + H2O + NAD+ → Butyrate (n-C4:0) + 2 H+ + NADH in the cytosol. aldehyde dehydrogenase (butanal, NAD), no gene assigned.
- Allantoate + 2 H2O + 2 H+ → CO2 + 2 Ammonium + (-)-Ureidoglycolate in the cytosol. allantoate amidohydrolase (EC 3.5.3.9), encoded by S0458.
- D-Altronate → 2-Dehydro-3-deoxy-D-gluconate + H2O in the cytosol. altronate hydrolase (EC 4.2.1.7), encoded by S3338.
- 2-Dehydro-3-deoxy-D-gluconate + ATP → 2-Dehydro-3-deoxy-D-gluconate 6-phosphate + ADP + H+ in the cytosol. 2-dehydro-3-deoxygluconokinase (EC 2.7.1.178, 2.7.1.45), encoded by S4209.
- L-Arabinose ⇌ L-Ribulose in the cytosol. L-arabinose isomerase (EC 5.3.1.4, 5.3.1.5), encoded by S0059.
- ATP + L-Ribulose → ADP + H+ + L-Ribulose 5-phosphate in the cytosol. L-ribulokinase (L-ribulose) (EC 2.7.1.16), encoded by S0060.
- L-Ribulose 5-phosphate ⇌ D-Xylulose 5-phosphate in the cytosol. L-ribulose-phosphate 4-epimerase (EC 5.1.3.4), encoded by S4623 or S0058.
- L-ascorbate-6-phosphate + H2O → 3-keto-L-gulonate-6-phosphate + H+ in the cytosol. L-ascorbate 6-phosphate lactonase (EC 3.1.1, 3.1.1.-), encoded by S4617.
- 3-keto-L-gulonate-6-phosphate + H+ → CO2 + L-Xylulose 5-phosphate in the cytosol. 3-keto-L-gulonate 6-phosphate decarboxylase (EC 4.1.1.85), encoded by S4621.
- L-Xylulose 5-phosphate → L-Ribulose 5-phosphate in the cytosol. L-xylulose 5-phosphate 3-epimerase (EC 5.-.-.-, 5.1.3.22), encoded by S4622.
- Cytidine + H2O → Cytosine + D-Ribose in the cytosol. Cytidine hydrolase (EC 3.2.2.3, 3.2.2.8), encoded by S2376 or S0652 or S0029.
- diacetylchitobiose-6-phosphate + H2O → N-Acetyl-D-glucosamine 6-phosphate + N-Acetyl-D-glucosamine in the cytosol. diacetylchitobiose-6-phosphate hydrolase, encoded by S1611.
- Dihydroxyacetone + Phosphoenolpyruvate → Dihydroxyacetone phosphate + Pyruvate in the cytosol. Dihydroxyacetone phosphotransferase (EC 2.7.1.121), encoded by S1287 and S1286 and S1285 and S2616 and S2617.
- L-Fuculose 1-phosphate ⇌ Dihydroxyacetone phosphate + L-Lactaldehyde in the cytosol. L-fuculose 1-phosphate aldolase (EC 4.1.2.17), encoded by S3009.
- Glycerol 3-phosphate + NADP+ ⇌ Dihydroxyacetone phosphate + H+ + NADPH in the cytosol. glycerol-3-phosphate dehydrogenase (NADP) (EC 1.1.1.94), encoded by S4121.
- L-Rhamnulose 1-phosphate ⇌ Dihydroxyacetone phosphate + L-Lactaldehyde in the cytosol. Rhamnulose-1-phosphate aldolase (EC 4.1.2.19), encoded by S3769.
- D-Tagatose 1,6-biphosphate ⇌ Dihydroxyacetone phosphate + Glyceraldehyde 3-phosphate in the cytosol. Tagatose-bisphosphate aldolase (EC 4.1.2.40), encoded by S2283 and S2284.
- H2O + L-Lactaldehyde + NAD+ → 2 H+ + L-Lactate + NADH in the cytosol. lactaldehyde dehydrogenase (EC 1.2.1.22), encoded by S1475.
- H+ + L-Lactaldehyde + NADH ⇌ (S)-Propane-1,2-diol + NAD+ in the cytosol. lacaldehyde reductase (S-propane-1,2-diol forming) (EC 1.1.1.77), encoded by S3008.
- cis-3-(3-carboxyethenyl)-3,5-cyclohexadiene-1,2-diol + NAD+ → 2,3-dihydroxicinnamic acid + H+ + NADH in the cytosol. 2,3-dihydroxycinnamate dehydrogenase (EC 1.3.1.87), encoded by S2760.
- cis-3-(3-carboxyethyl)-3,5-cyclohexadiene-1,2-diol + NAD+ → 3-(2,3-Dihydroxyphenyl)propanoate + H+ + NADH in the cytosol. 2,3-dihydroxyphenylpropionate dehydrogenase (EC 1.3.1.87), encoded by S2760.
- 6,7-Dihydropteridine + 3 H+ + NADPH → NADP+ + 5,6,7,8-tetrahydropteridine in the cytosol. dihydropteridine reductase (EC 1.5.1.34), encoded by S0493. Closed in the default model.
- 6,7-Dihydropteridine + 3 H+ + NADH → NAD+ + 5,6,7,8-tetrahydropteridine in the cytosol. dihydropteridine reductase (NADH) (EC 1.5.1.34), encoded by S0493. Closed in the default model.
- 2,5-diketo-D-gluconate + H+ + NADPH → 2-Dehydro-L-gulonate + NADP+ in the cytosol. 2,5-diketo-D-gluconate reductase, encoded by S0200 or S3260.
- 2-Dehydro-L-gulonate + H+ + NADH → D-Gluconate + NAD+ in the cytosol. 2-Dehydro-L-gulonate reductase to gluconate (NADH), encoded by S4182.
- ATP + D-Gluconate → 6-Phospho-D-gluconate + ADP + H+ in the cytosol. gluconokinase (EC 2.7.1.12), encoded by S4303.
- 2-Dehydro-L-gulonate + H+ + NADPH → D-Gluconate + NADP+ in the cytosol. 2-Dehydro-L-gulonate reductase to gluconate (NADPH), encoded by S4182.
- 2-Dehydro-L-gulonate + H+ + NADH → L-Idonate + NAD+ in the cytosol. 2-dehydro-L-gulonate reductase (NADH), encoded by S4182.
- 2-Dehydro-L-gulonate + H+ + NADPH → L-Idonate + NADP+ in the cytosol. 2-dehydro-L-gulonate reductase (NADPH), encoded by S4182.
- 2,5-diketo-D-gluconate + H+ + NADH → 5-Dehydro-D-gluconate + NAD+ in the cytosol. 2,5-diketo-D-gluconate reductase (NADH), encoded by S4182.
- 2,5-diketo-D-gluconate + H+ + NADPH → 5-Dehydro-D-gluconate + NADP+ in the cytosol. 2,5-diketo-D-gluconate reductase (NADPH) (EC 1.1.1, 1.1.1.215), encoded by S4182.
- 2,3-Dioxo-L-gulonate + H+ + NADH → 3-Dehydro-L-gulonate + NAD+ in the cytosol. 2,3 dioxo-L-gulonate reductase (EC 1.1.1.130), encoded by S4150.
- D-tartrate → H2O + Oxaloacetate in the cytosol. D(-)-tartrate dehydratase (EC 4.2.1.81), encoded by S1766.
- L-Fucose ⇌ L-fuculose in the cytosol. L-fucose isomerase (EC 5.3.1.3), encoded by S3011.
- ATP + D-Fructose 1-phosphate → ADP + D-Fructose 1,6-bisphosphate + H+ in the cytosol. fructose-1-phosphate kinase (EC 2.7.1.56), encoded by S2382.
- psicoselysine ⇌ fructoselysine in the cytosol. fructoselysine 3-epimerase, encoded by S4371.
- ATP + fructoselysine → ADP + fructoselysine Phosphate + H+ in the cytosol. Fructoselysine Kinase, encoded by S4370.
- Glycerol 2-phosphate + H2O → Glycerol + Phosphate in the cytosol. glycerol-2-phosphate phosphatase (EC 3.1.3.19), encoded by S2752.
- ATP + Glycerol → ADP + Glycerol 3-phosphate + H+ in the cytosol. glycerol kinase (EC 2.7.1.30), encoded by S3743.
- Glycerol 3-phosphate + H2O → Glycerol + Phosphate in the cytosol. glycerol-3-phosphatase (EC 3.1.3.2, 3.1.3.21), encoded by S0815.
- Glycerol 2-phosphate + H2O → Glycerol + Phosphate in the periplasm. glycerol 2-phosphate phosphatase (periplasmic) (EC 3.1.3.19), encoded by S3580.
- D-Galactarate → 5-Dehydro-4-deoxy-D-glucarate + H2O in the cytosol. galactarate dehydratase (EC 4.2.1.42), encoded by S3380.
- 5-Dehydro-4-deoxy-D-glucarate → 2-Hydroxy-3-oxopropanoate + Pyruvate in the cytosol. 5-dehydro-4-deoxyglucarate aldolase (EC 4.1.2.20), encoded by garL.
- Hydroxypyruvate ⇌ 2-Hydroxy-3-oxopropanoate in the cytosol. hydroxypyruvate isomerase (EC 5.3.1.22), encoded by S0454.
- 2-Hydroxy-3-oxopropanoate + H+ + NADH ⇌ (R)-Glycerate + NAD+ in the cytosol. tartronate semialdehyde reductase (EC 1.1.1, 1.1.1.60), encoded by S3377.
- D-Galactonate → 2-Dehydro-3-deoxy-D-galactonate + H2O in the cytosol. galactonate dehydratase (EC 4.2.1.140, 4.2.1.6), encoded by dgoD.
- 2-Dehydro-3-deoxy-D-galactonate + ATP → 2-Dehydro-3-deoxy-D-galactonate 6-phosphate + ADP + H+ in the cytosol. 2-dehydro-3-deoxygalactonokinase (EC 2.7.1.178, 2.7.1.58), encoded by S4000.
- beta D-Galactose → D-Galactose in the periplasm. aldose-1-epimerase (EC 5.1.3.3), encoded by S0556.
- H2O + Melibiose → D-Galactose + D-Glucose in the cytosol. a-galactosidase (melibiose) (EC 3.2.1.22), encoded by S3626.
- ATP + D-Galactose ⇌ ADP + alpha-D-Galactose 1-phosphate + H+ in the cytosol. galactokinase (EC 2.7.1.6), encoded by S2231 or S0555.
- D-Glucarate → 5-Dehydro-4-deoxy-D-glucarate + H2O in the cytosol. glucarate dehydratase (EC 4.2.1.40), encoded by S2995 or S2994.
- Galactitol 1-phosphate + NAD+ ⇌ H+ + NADH + D-Tagatose 6-phosphate in the cytosol. Galactitol-1-phosphate dehydrogenase (EC 1.1.1.251, 1.1.1.), encoded by S2277.
- ATP + D-Tagatose 6-phosphate → ADP + H+ + D-Tagatose 1,6-biphosphate in the cytosol. Phosphofructokinase (EC 2.7.1.11, 2.7.1.144, 2.7.1.56), encoded by S3753.
- D-Glucuronate ⇌ D-Fructuronate in the cytosol. glucuronate isomerase (D-glucuronate) (EC 5.3.1.12), encoded by S3339.
- D-Mannonate + NAD+ ⇌ D-Fructuronate + H+ + NADH in the cytosol. Mannonate oxidoreductase (EC 1.1.1.57), encoded by S4453.
- D-Galacturonate ⇌ D-Tagaturonate in the cytosol. glucuronate isomerase (D-galacturonate) (EC 5.3.1.12), encoded by S3339.
- D-Altronate + NAD+ ⇌ H+ + NADH + D-Tagaturonate in the cytosol. tagaturonate reductase (EC 1.1.1.58), encoded by S1699.
- H+ + Hydroxypyruvate + NADH → (R)-Glycerate + NAD+ in the cytosol. Hydroxypyruvate reductase (NADH) (EC 1.1.1.26, 1.1.1.29, 1.1.1.81), encoded by ghrA or S4182.
- H+ + Hydroxypyruvate + NADPH → (R)-Glycerate + NADP+ in the cytosol. Hydroxypyruvate reductase (NADPH) (EC 1.1.1, 1.1.1.79, 1.1.1.81), encoded by ghrA or S4182.
- H2O + Lactose → D-Galactose + D-Glucose in the periplasm. b-galactosidase (EC 3.2.1.108, 3.2.1.23), encoded by S2346.
- L-Lyxose → L-Xylulose in the cytosol. Lyxose isomerase (EC 5.3.1.-), encoded by S3768.
- ATP + L-Xylulose → ADP + H+ + L-Xylulose 5-phosphate in the cytosol. L-xylulokinase (EC 2.7.1.53), encoded by S0060.
- H2O + 2(alpha-D-Mannosyl-6-phosphate)-D-glycerate → (R)-Glycerate + D-Mannose 6-phosphate in the cytosol. 2-O-alpha-mannosyl-6-phosphate-D-glycerate hydrolase (EC 3.2.1.170), encoded by S0578.
- H2O + D-Mannose 6-phosphate → D-Mannose + Phosphate in the cytosol. mannose 6-phosphate phosphatase, encoded by S0815.
- ATP + D-Mannose → ADP + H+ + D-Mannose 6-phosphate in the cytosol. hexokinase (D-mannose:ATP) (EC 2.7.1.1, 2.7.1.7), no gene assigned.
- D-Mannose 1-phosphate ⇌ D-Mannose 6-phosphate in the cytosol. phosphomannomutase (EC 5.4.2.8), encoded by S2234.
- cis-2-Methylaconitate + H2O ⇌ methylisocitrate in the cytosol. 2-methylisocitrate dehydratase (EC 4.2.1.99), encoded by S0117.
- D-Mannonate → 2-Dehydro-3-deoxy-D-gluconate + H2O in the cytosol. D-mannonate hydrolyase (EC 4.2.1.8), encoded by S4454.
- 2-Oxobutanoate + CoA → Formate + Propanoyl-CoA in the cytosol. 2-Oxobutanoate formate lyase (EC 2.3.1, 2.3.1.54), encoded by ((S0961 and S0962) and S2814) or (S0961 and S0962) or (S0961 and S3366).
- Formyl-CoA + Oxalate ⇌ Formate + Oxalyl-CoA in the cytosol. Formyl-CoA Transferase (EC 2.8.3.16), encoded by S2578.
- H+ + Oxalyl-CoA → CO2 + Formyl-CoA in the cytosol. Oxalyl-CoA decarboxylase (EC 4.1.1.8), encoded by S2577.
- Propanoyl-CoA + Succinate → Propionate (n-C3:0) + Succinyl-CoA in the cytosol. Propanoyl-CoA: succinate CoA-transferase (EC 2.8.3.1), encoded by scpC.
- Succinyl-CoA → (S)-Methylmalonyl-CoA in the cytosol. Methylmalonyl-CoA mutase, encoded by S3102.
- H+ + (S)-Methylmalonyl-CoA → CO2 + Propanoyl-CoA in the cytosol. Methylmalonyl-CoA decarboxylase (EC 4.1.1.41, 4.1.1.9), encoded by S3104.
- Phosphate + Propanoyl-CoA → CoA + Propanoyl phosphate in the cytosol. Phosphate acetyltransferase (EC 2.3.1.222, 2.3.1.8), encoded by S2508.
- Succinyl-CoA → R Methylmalonyl CoA in the cytosol. Methylmalonyl CoA mutase (EC 5.4.99.2), encoded by S3102.
- 2-Phosphoglycolate + H2O → Glycolate + Phosphate in the cytosol. Phosphoglycolate phosphatase (EC 3.1.3.18), encoded by S4359.
- 6 H2O + myo-Inositol hexakisphosphate → myo-Inositol + 6 Phosphate in the periplasm. Phytase (periplasm), encoded by S1048.
- 2-Deoxy-D-ribose 1-phosphate ⇌ 2-Deoxy-D-ribose 5-phosphate in the cytosol. phosphopentomutase 2 (deoxyribose) (EC 5.4.2.7), encoded by S4686.
- 2-Deoxy-D-ribose 5-phosphate → Acetaldehyde + Glyceraldehyde 3-phosphate in the cytosol. deoxyribose-phosphate aldolase (EC 4.1.2.4), encoded by S4684.
- Acetaldehyde + H2O + NAD+ → Acetate + 2 H+ + NADH in the cytosol. aldehyde dehydrogenase (acetaldehyde, NAD) (EC 1.2.1.3, 1.2.1.5), encoded by S1387.
- Acetaldehyde + H2O + NADP+ → Acetate + 2 H+ + NADPH in the cytosol. aldehyde dehydrogenase (acetaldehyde, NADP) (EC 1.2.1.-, 1.2.1.4, 1.2.1.5), encoded by S4142.
- ATP + alpha-D-Ribose 1-phosphate → ADP + H+ + D-Ribose 1,5-bisphosphate in the cytosol. ribose 1-phosphokinase, no gene assigned.
- H2O + alpha-D-Ribose 5-phosphate → Phosphate + D-Ribose in the periplasm. ribose 5-phosphate phosphatase, encoded by S3580.
- L-Rhamnose ⇌ L-Rhamnulose in the cytosol. L-rhamnose isomerase (EC 5.3.1.14), encoded by S3768.
- ATP + L-Rhamnulose → ADP + H+ + L-Rhamnulose 1-phosphate in the cytosol. rhamnulokinase (EC 2.7.1.5), encoded by S3767.
- L-tartrate → H2O + Oxaloacetate in the cytosol. L(+)-tartrate dehydratase (EC 4.2.1.32), encoded by S3307 and S3308.
- 2-Oxoglutarate + O2 + Taurine → Aminoacetaldehyde + CO2 + H+ + Sulfite + Succinate in the cytosol. Taurine dioxygenase (EC 1.14.11.17), encoded by S0271.
- H2O + alpha,alpha'-Trehalose 6-phosphate → D-Glucose 6-phosphate + D-Glucose in the cytosol. trehalose-6-phosphate hydrolase (EC 3.2.1.122, 3.2.1.93), encoded by S4513.
- H2O + alpha,alpha'-Trehalose 6-phosphate → Phosphate + Trehalose in the cytosol. trehalose-phosphatase (EC 3.1.3.12), encoded by S2036.
- H2O + Trehalose → 2 D-Glucose in the cytosol. alpha,alpha-trehalase (EC 3.2.1.28), encoded by S4217.
- H2O + Trehalose → 2 D-Glucose in the periplasm. alpha,alpha-trehalase (periplasm) (EC 3.2.1.28), encoded by S1284.
- H2O + UDP-N-acetyl-D-galactosamine → N-Acetyl-D-galactosamine 1-phosphate + 2 H+ + UMP in the periplasm. UDP-N-acetyl-D-galactosamine pyrophosphohydrolase (periplasm) (EC 3.6.1.45), encoded by S0432.
- N-Acetyl-D-galactosamine 1-phosphate + H2O → N-Acetyl-D-galactosamine + Phosphate in the periplasm. N-acetyl-D-galactosamine 1-phosphatase (periplasm) (EC 3.1.3.10), no gene assigned.
- H2O + UDP-N-acetyl-D-glucosamine → N-Acetyl-D-glucosamine 1-phosphate + 2 H+ + UMP in the periplasm. UDP-N-acetyl-D-glucosamine pyrophosphohydrolase (periplasm) (EC 3.6.1.45), encoded by S0432.
- N-Acetyl-D-glucosamine 1-phosphate + H2O → N-Acetyl-D-glucosamine + Phosphate in the periplasm. N-acetyl-D-glucosamine 1-phosphatase (periplasm) (EC 3.1.3.10), no gene assigned.
- H2O + UDPgalactose → alpha-D-Galactose 1-phosphate + 2 H+ + UMP in the periplasm. UDPgalactose pyrophosphohydrolase (EC 3.6.1.45), encoded by S0432.
- alpha-D-Galactose 1-phosphate + H2O → D-Galactose + Phosphate in the periplasm. D-galactose 1-phosphatase (EC 3.1.3.94), encoded by S1075.
- H2O + UDPglucose → D-Glucose 1-phosphate + 2 H+ + UMP in the periplasm. UDPglucose pyrophosphohydrolase (EC 3.6.1.45, 3.6.1.8, 3.6.1.9), encoded by S0432.
- H2O + UDP-D-glucuronate → D-Glucuronate 1-phosphate + 2 H+ + UMP in the periplasm. UDP-D-glucuronate pyrophosphohydrolase (periplasm), encoded by S0432.
- D-Glucuronate 1-phosphate + H2O → D-Glucuronate + Phosphate in the periplasm. Glucuronate 1-phosphate phosphatase (periplasm), no gene assigned.
- H2O + Uridine → D-Ribose + Uracil in the cytosol. Uridine hydrolase (EC 3.2.2.3), encoded by S2376 or S0652 or S0029.
- ATP + D-Xylulose → ADP + H+ + D-Xylulose 5-phosphate in the cytosol. xylulokinase (EC 2.7.1.17), encoded by S0060 or S4161.
- ATP + D-Tagatose-1-phosphate → ADP + H+ + D-Tagatose 1,6-biphosphate in the cytosol. D Tagatose 1 phosphate kinase, encoded by S1624.
- chitobiose-6-phosphate + H2O → N-Acetyl-D-glucosamine 6-phosphate + N-Acetyl-D-glucosamine in the cytosol. chitobiose-6-phosphate hydrolase, encoded by S1611. Closed in the default model.
- 2-Hydroxyhepta-2-4-dienedioate + H2O → 2,4-Dihydroxyhept-2-enedioate in the cytosol. 2hh24dd hydratase, encoded by S4650.
- 2,4-Dihydroxyhept-2-enedioate → Pyruvate + Succinic semialdehyde in the cytosol. 2,4-dihydroxyhept-2-ene-1,7-dioic acid aldolase (EC 4.1.2, 4.1.2.52), encoded by S4649 and S2460.
- H2O + 2-Oxopent-4-enoate → 4-Hydroxy-2-oxopentanoate in the cytosol. 2-oxopent-4-enoate hydratase (EC 4.2.1.80), encoded by S4650.
- H2O + Sucrose → D-Fructose + D-Glucose in the cytosol. sucrose hydrolase (EC 2.4.1.10, 2.4.1.4, 2.4.1.9), encoded by S2470.
- 2,3-dehydroadipyl-CoA + H2O → (3S)-3-Hydroxyadipyl-CoA in the cytosol. 2,3-dehydroadipyl-CoA hydratase (EC 4.2.1.17), encoded by S3830 or S2554.
- gamma-glutamyl-gamma-butyraldehyde + H2O + NADP+ ⇌ gamma-glutamyl-gamma aminobutyric acid + 2 H+ + NADPH in the cytosol. gamma-glutamyl-gamma aminobutyric acid dehydrogenase (EC 1.2.1.-), encoded by S1387.
- gamma-glutamyl-gamma aminobutyric acid + H2O → 4-Aminobutanoate + L-Glutamate in the cytosol. gamma-glutamyl-gamma-aminobutyric acid hydrolase (EC 3.5.1.94), encoded by S1385.
- ATP + L-Glutamate + Putrescine → ADP + gamma-glutamyl-putrescine + H+ + Phosphate in the cytosol. gamma glutamyl putrescine synthase (EC 6.3.1.11), encoded by S1384.
- gamma-glutamyl-putrescine + H2O + O2 → gamma-glutamyl-gamma-butyraldehyde + Hydrogen peroxide + Ammonium in the cytosol. gamma glutamyl putrescine oxidase, encoded by S1388.

Genes: S4182, S3455, S2922, S2066, S4154, S3086, S2629, S3478, S0029, S0627, S1387, S4142, S0458, S3338, S4326, S3476, S3475, S0059, S4617, S2376, S0652, S1611, S4000, S4209, S1287, S1286, S1285, S2616, S2617, S2760, S0493, S0200, S3260, S4150, S4684, S1766, S0815, S3011, S3009, S2578, S2382, S4373, S4371, S4370, S2752, S3580, S4121, S0626, S1075, S3380, dgoD, S2231, S0555, S0556, S3626, S1385, S1388, S1384, maa, garL, S2995, S2994, S2277, S3743, S4303, S3339, S0338, S0454, ghrA, S4621, S2346, S1475, S3008, S3768, S4134, S1767, S4453, S0578, S0117, S0348, S4325, S3104, S3102, S4454, S0961, S0962, S2814, S3366, S2577, S3753, S4359, S2904, S0616, S1048, S2234, S3367, scpC, S4364, S4686, S2508, S3932, S0060, S4623, S0058, S3767, S3769, S2919, S1699, S3307, S3308, S0271, S2283, S2284, S4513, S2036, S4217, S1284, S3377, S0432, S0553, S0554, S4622, S4161, S4649, S2460, S1624, S4650, S2470, S3830, S2554